Glycerophospholipid metabolism - Bacillus amyloliquefaciens TA208
KEGG pathway baz00564
Organism: Bacillus amyloliquefaciens TA208 (Prokaryotes > Bacteria > Bacilli > Bacillus)
Derived from the reference map by orthology, which does not show that the pathway is active here.
Class: Metabolism > Lipid metabolism

Phosphatidylethanolamine (PE) biosynthesis, PA => PS => PE (module M00093, complete in this genome):
1) Phosphatidate => CDP-diacylglycerol. CTP + Phosphatidate <=> Diphosphate + CDP-diacylglycerol (R01799, EC 2.7.7.41). Catalysed by phosphatidate cytidylyltransferase: cdsA (BAMTA208_08870).
2) CDP-diacylglycerol => Phosphatidylserine. CDP-diacylglycerol + L-Serine <=> CMP + Phosphatidylserine (R01800, EC 2.7.8.8). Catalysed by CDP-diacylglycerol---serine O-phosphatidyltransferase: pssA (BAMTA208_01090).
3) Phosphatidylserine => Phosphatidylethanolamine. Phosphatidylserine <=> Phosphatidylethanolamine + CO2 (R02055, EC 4.1.1.65). Catalysed by phosphatidylserine decarboxylase: psd (BAMTA208_01100).

Further reactions:
* 1,2-Diacyl-sn-glycerol => Phosphatidate. ATP + 1,2-Diacyl-sn-glycerol <=> ADP + Phosphatidate (R02240, EC 2.7.1.107). Catalysed by diacylglycerol kinase (ATP): dgkB (BAMTA208_03140).
* sn-Glycero-3-phosphocholine => sn-Glycerol 3-phosphate + Choline. sn-Glycero-3-phosphocholine + H2O <=> Choline + sn-Glycerol 3-phosphate (R01030, EC 3.1.4.46). Catalysed by glycerophosphoryl diester phosphodiesterase: BAMTA208_06110, yhdW (BAMTA208_04490), glpQ (BAMTA208_01050), yqiK (BAMTA208_12395).
* sn-Glycerol 3-phosphate <=> Glycerone phosphate. sn-Glycerol 3-phosphate + NAD+ <=> Glycerone phosphate + NADH + H+ (R00842, EC 1.1.1.94). Catalysed by glycerol-3-phosphate dehydrogenase (NAD(P)+): gpsA (BAMTA208_05550).
* 1-Acyl-sn-glycerol 3-phosphate => Phosphatidate. Phosphatidate + CoA <=> 1-Acyl-sn-glycerol 3-phosphate + Acyl-CoA (R02241, EC 2.3.1.51). Catalysed by 1-acyl-sn-glycerol-3-phosphate acyltransferase: plsC (BAMTA208_04450), ypkP (BAMTA208_07095).
* Glycerone phosphate => sn-Glycerol 1-phosphate. sn-Glycerol 1-phosphate + NAD+ <=> Glycerone phosphate + NADH + H+ (R05679, EC 1.1.1.261). Catalysed by glycerol-1-phosphate dehydrogenase [NAD(P)+]: araM (BAMTA208_14130).
* sn-Glycerol 1-phosphate => Heptaprenylglyceryl phosphate. sn-Glycerol 1-phosphate + all-trans-Heptaprenyl diphosphate <=> Heptaprenylglyceryl phosphate + Diphosphate (R12699, EC 2.5.1.-). Catalysed by heptaprenylglyceryl phosphate synthase: pcrB (BAMTA208_03080).
* Heptaprenylglycerol => Diacetylheptaprenylglycerol. Heptaprenylglycerol + 2 Acetyl-CoA <=> Diacetylheptaprenylglycerol + 2 CoA (R12701, EC 2.3.1.-). Catalysed by heptaprenylglycerol acetyltransferase: yvoF (BAMTA208_17720).
* Glycerone phosphate => sn-Glycerol 1-phosphate. sn-Glycerol 1-phosphate + NADP+ <=> Glycerone phosphate + NADPH + H+ (R05680, EC 1.1.1.261). Catalysed by glycerol-1-phosphate dehydrogenase [NAD(P)+]: araM.
* sn-Glycerol 3-phosphate <=> Glycerone phosphate. sn-Glycerol 3-phosphate + NADP+ <=> Glycerone phosphate + NADPH + H+ (R00844, EC 1.1.1.94). Catalysed by glycerol-3-phosphate dehydrogenase (NAD(P)+): gpsA.
* sn-Glycerol 3-phosphate <=> Glycerone phosphate. sn-Glycerol 3-phosphate + FAD <=> Glycerone phosphate + FADH2 (R00848, EC 1.1.5.3). Catalysed by glycerol-3-phosphate dehydrogenase: glpD (BAMTA208_04340).
* sn-Glycerol 3-phosphate => CDP-glycerol. CTP + sn-Glycerol 3-phosphate <=> Diphosphate + CDP-glycerol (R00856, EC 2.7.7.39). Catalysed by glycerol-3-phosphate cytidylyltransferase: tagD (BAMTA208_18085).
* sn-Glycerol 3-phosphate => 1-Acyl-sn-glycerol 3-phosphate. Acyl phosphate + sn-Glycerol 3-phosphate <=> 1-Acyl-sn-glycerol 3-phosphate + Orthophosphate (R12241, EC 2.3.1.275). Catalysed by acyl phosphate:glycerol-3-phosphate acyltransferase: plsY (BAMTA208_08045).
* sn-Glycero-3-phosphoethanolamine => Ethanolamine + sn-Glycerol 3-phosphate. sn-Glycero-3-phosphoethanolamine + H2O <=> Ethanolamine + sn-Glycerol 3-phosphate (R01470, EC 3.1.4.46). Catalysed by glycerophosphoryl diester phosphodiesterase: BAMTA208_06110, yhdW, glpQ, yqiK.
* CDP-diacylglycerol => Phosphatidylglycerophosphate. CDP-diacylglycerol + sn-Glycerol 3-phosphate <=> CMP + Phosphatidylglycerophosphate (R01801, EC 2.7.8.5). Catalysed by CDP-diacylglycerol---glycerol-3-phosphate 3-phosphatidyltransferase: pgsA1 (BAMTA208_08680).
* Phosphatidylglycerol => Cardiolipin. 2 Phosphatidylglycerol <=> Cardiolipin + Glycerol (R07390, EC 2.7.8.-). Catalysed by cardiolipin synthase A/B: clsA (BAMTA208_18535), acdA (BAMTA208_18840), ywiE (BAMTA208_18860).

Other genes on the map:
* ytpA (BAMTA208_14945): phospholipase component of bacilysocin synthesis or export [K01048; EC 3.1.1.5]

Modules complete in this genome:
* Phosphatidylethanolamine (PE) biosynthesis, PA => PS => PE (M00093)
